One subsystem of Male whole body metabolic reconstruction, Harvey. (Digital-Metabolic-Twin-Centre/gpuGEM), a genome-scale metabolic model of Homo sapiens: 47122 reactions and 439 genes (part 60 of 230).
The model file names no subsystems; reactions are grouped by the subsystem or pathway that their identifiers have in BiGG, VMH, KEGG or MetaCyc, so a group may be only a fragment of its pathway.

reaction | equation | compartment | EC | gene rule | PMID
Kidney_EX_CE7096(e)_[u] | Kidney_CE7096 [extracellular space] → CE7096 [compartment u] | several | - | - | -
Kidney_CE4877te | Kidney_h2o [cytosol] + Kidney_atp [cytosol] + Kidney_CE4877 [cytosol] → Kidney_h [cytosol] + Kidney_adp [cytosol] + Kidney_pi [cytosol] + Kidney_CE4877 [extracellular space] | several | - | ABCC4 or ABCC1 | -
Kidney_EX_CE4877(e)_[u] | Kidney_CE4877 [extracellular space] → CE4877 [compartment u] | several | - | - | -
Kidney_LCA24Gte | Kidney_h2o [cytosol] + Kidney_atp [cytosol] + Kidney_lca24g [cytosol] → Kidney_h [cytosol] + Kidney_adp [cytosol] + Kidney_pi [cytosol] + Kidney_lca24g [extracellular space] | several | - | ABCC3 or ABCB11 or ABCC3 or ABCC3 or ABCC2 or ABCG2 | -
Kidney_EX_lca24g(e)_[u] | Kidney_lca24g [extracellular space] → lca24g [compartment u] | several | - | - | -
Kidney_EX_lca24g(e)_[bcK] | Kidney_lca24g [extracellular space] → Kidney_lca24g [bcK] | several | - | - | -
Kidney_EX_lca24g[bcK]_[bc] | Kidney_lca24g [bcK] → lca24g [bc] | several | - | - | -
Liver_EX_lca24g(e)_[bc] | Liver_lca24g [extracellular space] ⇌ lca24g [bc] | several | - | - | -
Kidney_EX_lca24g(e)_[bc] | lca24g [bc] → Kidney_lca24g [extracellular space] | several | - | - | -
BBB_LCA24G[CSF]upt | lca24g [bc] → lca24g [csf] | several | - | - | -
Brain_EX_lca24g(e)_[csf] | Brain_lca24g [extracellular space] ⇌ lca24g [csf] | several | - | - | -
BBB_LCA24G[CSF]exp | lca24g [csf] → lca24g [bc] | several | - | - | -
Prostate_EX_lca24g(e)_[bc] | Prostate_lca24g [extracellular space] ⇌ lca24g [bc] | several | - | - | -
Kidney_LCA3Gte | Kidney_h2o [cytosol] + Kidney_atp [cytosol] + Kidney_lca3g [cytosol] → Kidney_h [cytosol] + Kidney_adp [cytosol] + Kidney_pi [cytosol] + Kidney_lca3g [extracellular space] | several | - | ABCC3 or ABCB11 or ABCC3 or ABCC3 or ABCC2 or ABCG2 | -
Kidney_EX_lca3g(e)_[u] | Kidney_lca3g [extracellular space] → lca3g [compartment u] | several | - | - | -
Kidney_EX_lca3g(e)_[bcK] | Kidney_lca3g [extracellular space] → Kidney_lca3g [bcK] | several | - | - | -
Kidney_EX_lca3g[bcK]_[bc] | Kidney_lca3g [bcK] → lca3g [bc] | several | - | - | -
Liver_EX_lca3g(e)_[bc] | Liver_lca3g [extracellular space] ⇌ lca3g [bc] | several | - | - | -
Kidney_EX_lca3g(e)_[bc] | lca3g [bc] → Kidney_lca3g [extracellular space] | several | - | - | -
BBB_LCA3G[CSF]upt | lca3g [bc] → lca3g [csf] | several | - | - | -
Brain_EX_lca3g(e)_[csf] | Brain_lca3g [extracellular space] ⇌ lca3g [csf] | several | - | - | -
BBB_LCA3G[CSF]exp | lca3g [csf] → lca3g [bc] | several | - | - | -
Prostate_EX_lca3g(e)_[bc] | Prostate_lca3g [extracellular space] ⇌ lca3g [bc] | several | - | - | -
Gall_EX_lca3g(e)_[bc] | lca3g [bc] → Gall_lca3g [extracellular space] | several | - | - | -
Kidney_CE7082ATP[bcK] | Kidney_h2o [cytosol] + Kidney_atp [cytosol] + Kidney_CE7082 [cytosol] → Kidney_h [cytosol] + Kidney_adp [cytosol] + Kidney_pi [cytosol] + Kidney_CE7082 [bcK] | several | - | - | -
Kidney_EX_CE7082[bcK]_[bc] | Kidney_CE7082 [bcK] → CE7082 [bc] | several | - | - | -
Liver_EX_CE7082(e)_[bc] | Liver_CE7082 [extracellular space] ⇌ CE7082 [bc] | several | - | - | -
Kidney_EX_CE7082(e)_[bc] | CE7082 [bc] → Kidney_CE7082 [extracellular space] | several | - | - | -
Kidney_EX_CE7082(e)_[bcK] | Kidney_CE7082 [extracellular space] → Kidney_CE7082 [bcK] | several | - | - | -
Kidney_EX_CE7082(e)_[u] | Kidney_CE7082 [extracellular space] → CE7082 [compartment u] | several | - | - | -
BBB_CE7082[CSF]upt | CE7082 [bc] → CE7082 [csf] | several | - | - | -
Brain_EX_CE7082(e)_[csf] | Brain_CE7082 [extracellular space] ⇌ CE7082 [csf] | several | - | - | -
BBB_CE7082[CSF]exp | CE7082 [csf] → CE7082 [bc] | several | - | - | -
Kidney_5ADTSTSTERONEGLCte[bcK] | Kidney_h2o [cytosol] + Kidney_atp [cytosol] + Kidney_5adtststeroneglc [cytosol] → Kidney_h [cytosol] + Kidney_adp [cytosol] + Kidney_pi [cytosol] + Kidney_5adtststeroneglc [bcK] | several | - | ABCC1 | -
Kidney_7KILTCHOLATP[bcK] | Kidney_h2o [cytosol] + Kidney_atp [cytosol] + Kidney_7klitchol [cytosol] → Kidney_h [cytosol] + Kidney_adp [cytosol] + Kidney_pi [cytosol] + Kidney_7klitchol [bcK] | several | - | ABCB11 or ABCC3 or ABCC11 | -
Kidney_ANDRSTRNGLCte[bcK] | Kidney_h2o [cytosol] + Kidney_atp [cytosol] + Kidney_andrstrnglc [cytosol] → Kidney_h [cytosol] + Kidney_adp [cytosol] + Kidney_pi [cytosol] + Kidney_andrstrnglc [bcK] | several | - | ABCC1 | -
Kidney_BILDGLCURte[bcK] | Kidney_h2o [cytosol] + Kidney_atp [cytosol] + Kidney_bildglcur [cytosol] → Kidney_h [cytosol] + Kidney_adp [cytosol] + Kidney_pi [cytosol] + Kidney_bildglcur [bcK] | several | - | ABCC1 or ABCC2 or ABCC3 | -
Kidney_C03990ATP[bcK] | Kidney_h2o [cytosol] + Kidney_atp [cytosol] + Kidney_HC02191 [cytosol] → Kidney_h [cytosol] + Kidney_adp [cytosol] + Kidney_pi [cytosol] + Kidney_HC02191 [bcK] | several | - | ABCB11 or ABCC3 or ABCC11 | -
Kidney_EX_HC02191[bcK]_[bc] | Kidney_HC02191 [bcK] → HC02191 [bc] | several | - | - | -
Kidney_EX_HC02191(e)_[bc] | HC02191 [bc] → Kidney_HC02191 [extracellular space] | several | - | - | -
Liver_EX_HC02191(e)_[bc] | Liver_HC02191 [extracellular space] ⇌ HC02191 [bc] | several | - | - | -
Gall_EX_HC02191(e)_[bc] | HC02191 [bc] → Gall_HC02191 [extracellular space] | several | - | - | -
Testis_EX_HC02191(e)_[bc] | Testis_HC02191 [extracellular space] ⇌ HC02191 [bc] | several | - | - | -
Prostate_EX_HC02191(e)_[bc] | Prostate_HC02191 [extracellular space] ⇌ HC02191 [bc] | several | - | - | -
BBB_HC02191[CSF]upt | HC02191 [bc] → HC02191 [csf] | several | - | - | -
Brain_EX_HC02191(e)_[csf] | Brain_HC02191 [extracellular space] ⇌ HC02191 [csf] | several | - | - | -
BBB_HC02191[CSF]exp | HC02191 [csf] → HC02191 [bc] | several | - | - | -
Colon_EX_HC02191(e)_[bc] | HC02191 [bc] → Colon_HC02191 [extracellular space] | several | - | - | -
Pancreas_EX_HC02191(e)_[bc] | HC02191 [bc] → Pancreas_HC02191 [extracellular space] | several | - | - | -
Lung_EX_HC02191(e)_[bc] | Lung_HC02191 [extracellular space] ⇌ HC02191 [bc] | several | - | - | -
Kidney_C04483t1[bcK] | Kidney_h2o [cytosol] + Kidney_atp [cytosol] + Kidney_dchac [cytosol] → Kidney_h [cytosol] + Kidney_adp [cytosol] + Kidney_pi [cytosol] + Kidney_dchac [bcK] | several | - | ABCB11 or ABCC3 or ABCC11 | -
Kidney_C05463t1[bcK] | Kidney_h2o [cytosol] + Kidney_atp [cytosol] + Kidney_tdechola [cytosol] → Kidney_h [cytosol] + Kidney_adp [cytosol] + Kidney_pi [cytosol] + Kidney_tdechola [bcK] | several | - | ABCB11 or ABCC3 or ABCC11 | -
Kidney_C05770te[bcK] | Kidney_h2o [cytosol] + Kidney_atp [cytosol] + Kidney_C05770 [cytosol] → Kidney_h [cytosol] + Kidney_adp [cytosol] + Kidney_pi [cytosol] + Kidney_C05770 [bcK] | several | - | SLCO1B1 or SLCO1B3 or SLCO2B1 | -
Kidney_CA24Gte[bcK] | Kidney_h2o [cytosol] + Kidney_atp [cytosol] + Kidney_ca24g [cytosol] → Kidney_h [cytosol] + Kidney_adp [cytosol] + Kidney_pi [cytosol] + Kidney_ca24g [bcK] | several | - | ABCC3 or ABCC3 or ABCC3 or ABCC2 or ABCG2 | -
Kidney_CAMPt[bcK] | Kidney_h2o [cytosol] + Kidney_atp [cytosol] + Kidney_camp [cytosol] → Kidney_h [cytosol] + Kidney_adp [cytosol] + Kidney_pi [cytosol] + Kidney_camp [bcK] | several | - | ABCC4 or ABCC5 or ABCC5 or ABCC11 | -
Kidney_CDCA24Gte[bcK] | Kidney_h2o [cytosol] + Kidney_atp [cytosol] + Kidney_cdca24g [cytosol] → Kidney_h [cytosol] + Kidney_adp [cytosol] + Kidney_pi [cytosol] + Kidney_cdca24g [bcK] | several | - | ABCC3 or ABCB11 or ABCC3 or ABCC3 or ABCC2 or ABCG2 | -
Kidney_CDCA3Gte[bcK] | Kidney_h2o [cytosol] + Kidney_atp [cytosol] + Kidney_cdca3g [cytosol] → Kidney_h [cytosol] + Kidney_adp [cytosol] + Kidney_pi [cytosol] + Kidney_cdca3g [bcK] | several | - | ABCC3 or ABCB11 or ABCC3 or ABCC3 or ABCC2 or ABCG2 | -
Kidney_CE1273t1[bcK] | Kidney_h2o [cytosol] + Kidney_atp [cytosol] + Kidney_CE1273 [cytosol] → Kidney_h [cytosol] + Kidney_adp [cytosol] + Kidney_pi [cytosol] + Kidney_CE1273 [bcK] | several | - | ABCB11 or ABCC3 or ABCC11 | -
Kidney_EX_CE1273[bcK]_[bc] | Kidney_CE1273 [bcK] → CE1273 [bc] | several | - | - | -
Colon_EX_CE1273(e)_[bc] | CE1273 [bc] → Colon_CE1273 [extracellular space] | several | - | - | -
Pancreas_EX_CE1273(e)_[bc] | CE1273 [bc] → Pancreas_CE1273 [extracellular space] | several | - | - | -
Kidney_EX_CE1273(e)_[bc] | CE1273 [bc] → Kidney_CE1273 [extracellular space] | several | - | - | -
Prostate_EX_CE1273(e)_[bc] | Prostate_CE1273 [extracellular space] ⇌ CE1273 [bc] | several | - | - | -
Kidney_CE1447te[bcK] | Kidney_h2o [cytosol] + Kidney_atp [cytosol] + Kidney_CE1447 [cytosol] → Kidney_h [cytosol] + Kidney_adp [cytosol] + Kidney_pi [cytosol] + Kidney_CE1447 [bcK] | several | - | ABCC4 or ABCC1 | -
Kidney_CE4877te[bcK] | Kidney_h2o [cytosol] + Kidney_atp [cytosol] + Kidney_CE4877 [cytosol] → Kidney_h [cytosol] + Kidney_adp [cytosol] + Kidney_pi [cytosol] + Kidney_CE4877 [bcK] | several | - | ABCC4 or ABCC1 | -
Kidney_EX_CE4877[bcK]_[bc] | Kidney_CE4877 [bcK] → CE4877 [bc] | several | - | - | -
Kidney_EX_CE4877(e)_[bc] | CE4877 [bc] → Kidney_CE4877 [extracellular space] | several | - | - | -
Lung_EX_CE4877(e)_[bc] | Lung_CE4877 [extracellular space] ⇌ CE4877 [bc] | several | - | - | -
Kidney_CE5025t[bcK] | Kidney_h2o [cytosol] + Kidney_atp [cytosol] + Kidney_CE5025 [cytosol] → Kidney_h [cytosol] + Kidney_adp [cytosol] + Kidney_pi [cytosol] + Kidney_CE5025 [bcK] | several | - | RALBP1 or ABCC1 | -
Kidney_UREAt5[bcK] | Kidney_h2o [bcK] + Kidney_urea [bcK] ⇌ Kidney_h2o [cytosol] + Kidney_urea [cytosol] | several | - | SLC5A1 | -
Kidney_CE5026t[bcK] | Kidney_h2o [cytosol] + Kidney_atp [cytosol] + Kidney_CE5026 [cytosol] → Kidney_h [cytosol] + Kidney_adp [cytosol] + Kidney_pi [cytosol] + Kidney_CE5026 [bcK] | several | - | RALBP1 or ABCC1 | -
Kidney_CE7085te[bcK] | Kidney_h2o [cytosol] + Kidney_atp [cytosol] + Kidney_CE7085 [cytosol] → Kidney_h [cytosol] + Kidney_adp [cytosol] + Kidney_pi [cytosol] + Kidney_CE7085 [bcK] | several | - | ABCC4 or ABCC1 | -
Kidney_CE7096te[bcK] | Kidney_h2o [cytosol] + Kidney_atp [cytosol] + Kidney_CE7096 [cytosol] → Kidney_h [cytosol] + Kidney_adp [cytosol] + Kidney_pi [cytosol] + Kidney_CE7096 [bcK] | several | - | ABCC4 or ABCC1 | -
Kidney_EX_CE7096[bcK]_[bc] | Kidney_CE7096 [bcK] → CE7096 [bc] | several | - | - | -
Kidney_EX_CE7096(e)_[bc] | CE7096 [bc] → Kidney_CE7096 [extracellular space] | several | - | - | -
Lung_EX_CE7096(e)_[bc] | Lung_CE7096 [extracellular space] ⇌ CE7096 [bc] | several | - | - | -
Kidney_CGMPt[bcK] | Kidney_h2o [cytosol] + Kidney_atp [cytosol] + Kidney_35cgmp [cytosol] → Kidney_h [cytosol] + Kidney_adp [cytosol] + Kidney_pi [cytosol] + Kidney_35cgmp [bcK] | several | - | ABCC4 or ABCC5 or ABCC5 or ABCC11 | -
Kidney_CHOLATEt3[bcK] | Kidney_h2o [cytosol] + Kidney_atp [cytosol] + Kidney_cholate [cytosol] → Kidney_h [cytosol] + Kidney_adp [cytosol] + Kidney_pi [cytosol] + Kidney_cholate [bcK] | several | - | ABCC3 or ABCB11 or ABCC3 or ABCC3 | -
Kidney_DCA24Gte[bcK] | Kidney_h2o [cytosol] + Kidney_atp [cytosol] + Kidney_dca24g [cytosol] → Kidney_h [cytosol] + Kidney_adp [cytosol] + Kidney_pi [cytosol] + Kidney_dca24g [bcK] | several | - | ABCC3 or ABCB11 or ABCC3 or ABCC3 or ABCC2 or ABCG2 | -
Kidney_DCA3Gte[bcK] | Kidney_h2o [cytosol] + Kidney_atp [cytosol] + Kidney_dca3g [cytosol] → Kidney_h [cytosol] + Kidney_adp [cytosol] + Kidney_pi [cytosol] + Kidney_dca3g [bcK] | several | - | ABCC3 or ABCB11 or ABCC3 or ABCC3 or ABCC2 or ABCG2 | -
Kidney_DHCHOLESTANATEATP[bcK] | Kidney_h2o [cytosol] + Kidney_atp [cytosol] + Kidney_dhcholestanate [cytosol] → Kidney_h [cytosol] + Kidney_adp [cytosol] + Kidney_pi [cytosol] + Kidney_dhcholestanate [bcK] | several | - | ABCB11 or ABCC3 or ABCC11 | -
Kidney_DIGALSGALSIDEATPte[bcK] | Kidney_h2o [cytosol] + Kidney_atp [cytosol] + Kidney_digalsgalside_hs [cytosol] → Kidney_h [cytosol] + Kidney_adp [cytosol] + Kidney_pi [cytosol] + Kidney_digalsgalside_hs [bcK] | several | - | ABCB1 or ABCC1 | -
Kidney_DOPA3GLCURt[bcK] | Kidney_h2o [cytosol] + Kidney_atp [cytosol] + Kidney_dopa3glcur [cytosol] → Kidney_h [cytosol] + Kidney_adp [cytosol] + Kidney_pi [cytosol] + Kidney_dopa3glcur [bcK] | several | - | ABCC1 | -
Kidney_DOPA4GLCURt[bcK] | Kidney_h2o [cytosol] + Kidney_atp [cytosol] + Kidney_dopa4glcur [cytosol] → Kidney_h [cytosol] + Kidney_adp [cytosol] + Kidney_pi [cytosol] + Kidney_dopa4glcur [bcK] | several | - | ABCC1 | -
Kidney_ESTRADIOLGLCt2[bcK] | Kidney_h2o [cytosol] + Kidney_atp [cytosol] + Kidney_estradiolglc [cytosol] → Kidney_h [cytosol] + Kidney_adp [cytosol] + Kidney_pi [cytosol] + Kidney_estradiolglc [bcK] | several | - | ABCC4 | -
Kidney_EX_estradiolglc[bcK]_[bc] | Kidney_estradiolglc [bcK] → estradiolglc [bc] | several | - | - | -
Adipocytes_EX_estradiolglc(e)_[bc] | Adipocytes_estradiolglc [extracellular space] ⇌ estradiolglc [bc] | several | - | - | -
Testis_EX_estradiolglc(e)_[bc] | Testis_estradiolglc [extracellular space] ⇌ estradiolglc [bc] | several | - | - | -
Colon_EX_estradiolglc(e)_[bc] | estradiolglc [bc] → Colon_estradiolglc [extracellular space] | several | - | - | -
Lung_EX_estradiolglc(e)_[bc] | Lung_estradiolglc [extracellular space] ⇌ estradiolglc [bc] | several | - | - | -
Kidney_ESTRIOLGLCte[bcK] | Kidney_h2o [cytosol] + Kidney_atp [cytosol] + Kidney_estriolglc [cytosol] → Kidney_h [cytosol] + Kidney_adp [cytosol] + Kidney_pi [cytosol] + Kidney_estriolglc [bcK] | several | - | ABCC1 | -
Kidney_ESTRONEGLCt[bcK] | Kidney_h2o [cytosol] + Kidney_atp [cytosol] + Kidney_estroneglc [cytosol] → Kidney_h [cytosol] + Kidney_adp [cytosol] + Kidney_pi [cytosol] + Kidney_estroneglc [bcK] | several | - | ABCC3 or ABCC3 or ABCC3 | -
Kidney_HCA24Gte[bcK] | Kidney_h2o [cytosol] + Kidney_atp [cytosol] + Kidney_hca24g [cytosol] → Kidney_h [cytosol] + Kidney_adp [cytosol] + Kidney_pi [cytosol] + Kidney_hca24g [bcK] | several | - | ABCC3 or ABCB11 or ABCC3 or ABCC3 or ABCC2 or ABCG2 | -
Kidney_HCA6Gte[bcK] | Kidney_h2o [cytosol] + Kidney_atp [cytosol] + Kidney_hca6g [cytosol] → Kidney_h [cytosol] + Kidney_adp [cytosol] + Kidney_pi [cytosol] + Kidney_hca6g [bcK] | several | - | ABCC3 or ABCB11 or ABCC3 or ABCC3 or ABCC2 or ABCG2 | -
Kidney_LCA24Gte[bcK] | Kidney_h2o [cytosol] + Kidney_atp [cytosol] + Kidney_lca24g [cytosol] → Kidney_h [cytosol] + Kidney_adp [cytosol] + Kidney_pi [cytosol] + Kidney_lca24g [bcK] | several | - | ABCC3 or ABCB11 or ABCC3 or ABCC3 or ABCC2 or ABCG2 | -
Kidney_LCA3Gte[bcK] | Kidney_h2o [cytosol] + Kidney_atp [cytosol] + Kidney_lca3g [cytosol] → Kidney_h [cytosol] + Kidney_adp [cytosol] + Kidney_pi [cytosol] + Kidney_lca3g [bcK] | several | - | ABCC3 or ABCB11 or ABCC3 or ABCC3 or ABCC2 or ABCG2 | -
Kidney_PCt[bcK] | Kidney_h2o [cytosol] + Kidney_atp [cytosol] + Kidney_pchol_hs [cytosol] → Kidney_h [cytosol] + Kidney_adp [cytosol] + Kidney_pi [cytosol] + Kidney_pchol_hs [bcK] | several | - | ABCB4 or ABCB4 or ABCB4 or ABCA1 | -
Kidney_PHEMEABCte[bcK] | Kidney_h2o [cytosol] + Kidney_atp [cytosol] + Kidney_pheme [cytosol] → Kidney_h [cytosol] + Kidney_adp [cytosol] + Kidney_pi [cytosol] + Kidney_pheme [bcK] | several | - | ABCG2 | -
Kidney_PPP9ABCte[bcK] | Kidney_h2o [cytosol] + Kidney_atp [cytosol] + Kidney_ppp9 [cytosol] → Kidney_h [cytosol] + Kidney_adp [cytosol] + Kidney_pi [cytosol] + Kidney_ppp9 [bcK] | several | - | ABCG2 | -
Kidney_PROSTGE1t3[bcK] | Kidney_h2o [cytosol] + Kidney_atp [cytosol] + Kidney_prostge1 [cytosol] → Kidney_h [cytosol] + Kidney_adp [cytosol] + Kidney_pi [cytosol] + Kidney_prostge1 [bcK] | several | - | ABCC4 | -
Kidney_EX_prostge1[bcK]_[bc] | Kidney_prostge1 [bcK] → prostge1 [bc] | several | - | - | -
Kidney_EX_prostge1(e)_[bc] | prostge1 [bc] → Kidney_prostge1 [extracellular space] | several | - | - | -
Liver_EX_prostge1(e)_[bc] | Liver_prostge1 [extracellular space] ⇌ prostge1 [bc] | several | - | - | -
Colon_EX_prostge1(e)_[bc] | prostge1 [bc] → Colon_prostge1 [extracellular space] | several | - | - | -
Kidney_SPHMYLN180241_hs_ATPt[bcK] | Kidney_h2o [cytosol] + Kidney_atp [cytosol] + Kidney_sphmyln180241_hs [cytosol] → Kidney_h [cytosol] + Kidney_adp [cytosol] + Kidney_pi [cytosol] + Kidney_sphmyln180241_hs [bcK] | several | - | ABCB1 or ABCC1 | -
Kidney_SPHMYLN18114_hs_ATPt[bcK] | Kidney_h2o [cytosol] + Kidney_atp [cytosol] + Kidney_sphmyln18114_hs [cytosol] → Kidney_h [cytosol] + Kidney_adp [cytosol] + Kidney_pi [cytosol] + Kidney_sphmyln18114_hs [bcK] | several | - | ABCB1 or ABCC1 | -
Kidney_SPHMYLN18115_hs_ATPt[bcK] | Kidney_h2o [cytosol] + Kidney_atp [cytosol] + Kidney_sphmyln18115_hs [cytosol] → Kidney_h [cytosol] + Kidney_adp [cytosol] + Kidney_pi [cytosol] + Kidney_sphmyln18115_hs [bcK] | several | - | ABCB1 or ABCC1 | -
Kidney_SPHMYLN181161_hs_ATPt[bcK] | Kidney_h2o [cytosol] + Kidney_atp [cytosol] + Kidney_sphmyln181161_hs [cytosol] → Kidney_h [cytosol] + Kidney_adp [cytosol] + Kidney_pi [cytosol] + Kidney_sphmyln181161_hs [bcK] | several | - | ABCB1 or ABCC1 | -
Kidney_SPHMYLN18116_hs_ATPt[bcK] | Kidney_h2o [cytosol] + Kidney_atp [cytosol] + Kidney_sphmyln18116_hs [cytosol] → Kidney_h [cytosol] + Kidney_adp [cytosol] + Kidney_pi [cytosol] + Kidney_sphmyln18116_hs [bcK] | several | - | ABCB1 or ABCC1 | -
Kidney_SPHMYLN18117_hs_ATPt[bcK] | Kidney_h2o [cytosol] + Kidney_atp [cytosol] + Kidney_sphmyln18117_hs [cytosol] → Kidney_h [cytosol] + Kidney_adp [cytosol] + Kidney_pi [cytosol] + Kidney_sphmyln18117_hs [bcK] | several | - | ABCB1 or ABCC1 | -
Kidney_SPHMYLN181181_hs_ATPt[bcK] | Kidney_h2o [cytosol] + Kidney_atp [cytosol] + Kidney_sphmyln181181_hs [cytosol] → Kidney_h [cytosol] + Kidney_adp [cytosol] + Kidney_pi [cytosol] + Kidney_sphmyln181181_hs [bcK] | several | - | ABCB1 or ABCC1 | -
Kidney_SPHMYLN18118_hs_ATPt[bcK] | Kidney_h2o [cytosol] + Kidney_atp [cytosol] + Kidney_sphmyln18118_hs [cytosol] → Kidney_h [cytosol] + Kidney_adp [cytosol] + Kidney_pi [cytosol] + Kidney_sphmyln18118_hs [bcK] | several | - | ABCB1 or ABCC1 | -
Kidney_SPHMYLN181201_hs_ATPt[bcK] | Kidney_h2o [cytosol] + Kidney_atp [cytosol] + Kidney_sphmyln181201_hs [cytosol] → Kidney_h [cytosol] + Kidney_adp [cytosol] + Kidney_pi [cytosol] + Kidney_sphmyln181201_hs [bcK] | several | - | ABCB1 or ABCC1 | -
Kidney_SPHMYLN18120_hs_ATPt[bcK] | Kidney_h2o [cytosol] + Kidney_atp [cytosol] + Kidney_sphmyln18120_hs [cytosol] → Kidney_h [cytosol] + Kidney_adp [cytosol] + Kidney_pi [cytosol] + Kidney_sphmyln18120_hs [bcK] | several | - | ABCB1 or ABCC1 | -
Kidney_SPHMYLN18121_hs_ATPt[bcK] | Kidney_h2o [cytosol] + Kidney_atp [cytosol] + Kidney_sphmyln18121_hs [cytosol] → Kidney_h [cytosol] + Kidney_adp [cytosol] + Kidney_pi [cytosol] + Kidney_sphmyln18121_hs [bcK] | several | - | ABCB1 or ABCC1 | -
Kidney_SPHMYLN181221_hs_ATPt[bcK] | Kidney_h2o [cytosol] + Kidney_atp [cytosol] + Kidney_sphmyln181221_hs [cytosol] → Kidney_h [cytosol] + Kidney_adp [cytosol] + Kidney_pi [cytosol] + Kidney_sphmyln181221_hs [bcK] | several | - | ABCB1 or ABCC1 | -
Kidney_SPHMYLN18122_hs_ATPt[bcK] | Kidney_h2o [cytosol] + Kidney_atp [cytosol] + Kidney_sphmyln18122_hs [cytosol] → Kidney_h [cytosol] + Kidney_adp [cytosol] + Kidney_pi [cytosol] + Kidney_sphmyln18122_hs [bcK] | several | - | ABCB1 or ABCC1 | -
Kidney_SPHMYLN18123_hs_ATPt[bcK] | Kidney_h2o [cytosol] + Kidney_atp [cytosol] + Kidney_sphmyln18123_hs [cytosol] → Kidney_h [cytosol] + Kidney_adp [cytosol] + Kidney_pi [cytosol] + Kidney_sphmyln18123_hs [bcK] | several | - | ABCB1 or ABCC1 | -
Kidney_SPHMYLN1824_hs_ATPt[bcK] | Kidney_h2o [cytosol] + Kidney_atp [cytosol] + Kidney_sphmyln1824_hs [cytosol] → Kidney_h [cytosol] + Kidney_adp [cytosol] + Kidney_pi [cytosol] + Kidney_sphmyln1824_hs [bcK] | several | - | ABCB1 or ABCC1 | -
Kidney_SPHMYLN1825_hs_ATPt[bcK] | Kidney_h2o [cytosol] + Kidney_atp [cytosol] + Kidney_sphmyln1825_hs [cytosol] → Kidney_h [cytosol] + Kidney_adp [cytosol] + Kidney_pi [cytosol] + Kidney_sphmyln1825_hs [bcK] | several | - | ABCB1 or ABCC1 | -
Kidney_SPHMYLN_HsATPte[bcK] | Kidney_h2o [cytosol] + Kidney_atp [cytosol] + Kidney_sphmyln_hs [cytosol] → Kidney_h [cytosol] + Kidney_adp [cytosol] + Kidney_pi [cytosol] + Kidney_sphmyln_hs [bcK] | several | - | ABCB1 or ABCC1 | -
Kidney_SPHS1Pt2e[bcK] | Kidney_h2o [cytosol] + Kidney_atp [cytosol] + Kidney_sphs1p [cytosol] → Kidney_h [cytosol] + Kidney_adp [cytosol] + Kidney_pi [cytosol] + Kidney_sphs1p [bcK] | several | - | ABCC1 or ABCA1 | -
Kidney_TCHOLAt3[bcK] | Kidney_h2o [cytosol] + Kidney_atp [cytosol] + Kidney_tchola [cytosol] → Kidney_h [cytosol] + Kidney_adp [cytosol] + Kidney_pi [cytosol] + Kidney_tchola [bcK] | several | - | ABCC3 or ABCB11 or ABCC3 or ABCC3 or ABCC11 | -
Kidney_THCHOLSTOICATP[bcK] | Kidney_h2o [cytosol] + Kidney_atp [cytosol] + Kidney_thcholstoic [cytosol] → Kidney_h [cytosol] + Kidney_adp [cytosol] + Kidney_pi [cytosol] + Kidney_thcholstoic [bcK] | several | - | ABCB11 or ABCC3 or ABCC11 | -
Kidney_TSTSTERONEGLCte[bcK] | Kidney_h2o [cytosol] + Kidney_atp [cytosol] + Kidney_tststeroneglc [cytosol] → Kidney_h [cytosol] + Kidney_adp [cytosol] + Kidney_pi [cytosol] + Kidney_tststeroneglc [bcK] | several | - | ABCC1 | -
Kidney_XOL7AH3ATP[bcK] | Kidney_h2o [cytosol] + Kidney_atp [cytosol] + Kidney_xol7ah3 [cytosol] → Kidney_h [cytosol] + Kidney_adp [cytosol] + Kidney_pi [cytosol] + Kidney_xol7ah3 [bcK] | several | - | ABCB11 or ABCC3 or ABCC11 | -
Kidney_XOL7AONEATP[bcK] | Kidney_h2o [cytosol] + Kidney_atp [cytosol] + Kidney_xol7aone [cytosol] → Kidney_h [cytosol] + Kidney_adp [cytosol] + Kidney_pi [cytosol] + Kidney_xol7aone [bcK] | several | - | ABCB11 or ABCC3 or ABCC11 | -
Kidney_XOLDIOLONEATP[bcK] | Kidney_h2o [cytosol] + Kidney_atp [cytosol] + Kidney_xoldiolone [cytosol] → Kidney_h [cytosol] + Kidney_adp [cytosol] + Kidney_pi [cytosol] + Kidney_xoldiolone [bcK] | several | - | ABCB11 or ABCC3 or ABCC11 | -
Kidney_r0993[bcK] | Kidney_h2o [cytosol] + Kidney_atp [cytosol] + Kidney_C02528 [cytosol] → Kidney_h [cytosol] + Kidney_adp [cytosol] + Kidney_pi [cytosol] + Kidney_C02528 [bcK] | several | - | ABCC2 | -
Kidney_r1514[bcK] | Kidney_h2o [cytosol] + Kidney_atp [cytosol] + Kidney_arachd [cytosol] → Kidney_h [cytosol] + Kidney_adp [cytosol] + Kidney_pi [cytosol] + Kidney_arachd [bcK] | several | - | ABCA1 | -
Kidney_ARACHDFATPtc[bcK] | Kidney_atp [cytosol] + Kidney_coa [cytosol] + Kidney_arachd [bcK] → Kidney_amp [cytosol] + Kidney_ppi [cytosol] + Kidney_arachdcoa [cytosol] | several | - | SLC27A1 or SLC27A4 | -
Kidney_r1515[bcK] | Kidney_h2o [cytosol] + Kidney_atp [cytosol] + Kidney_hdca [cytosol] → Kidney_h [cytosol] + Kidney_adp [cytosol] + Kidney_pi [cytosol] + Kidney_hdca [bcK] | several | - | ABCA1 | -
Kidney_r1516[bcK] | Kidney_h2o [cytosol] + Kidney_atp [cytosol] + Kidney_ocdcea [cytosol] → Kidney_h [cytosol] + Kidney_adp [cytosol] + Kidney_pi [cytosol] + Kidney_ocdcea [bcK] | several | - | ABCA1 | -
Kidney_EX_oh1(e)_[bcK] | Kidney_oh1 [extracellular space] → Kidney_oh1 [bcK] | several | - | - | -
Kidney_EX_oh1[bcK]_[bc] | Kidney_oh1 [bcK] → Hydroxide ion HO [bc] | several | - | - | -
Colon_EX_oh1(e)_[bc] | Hydroxide ion HO [bc] → Colon_oh1 [extracellular space] | several | - | - | -
Liver_EX_oh1(e)_[bc] | Liver_oh1 [extracellular space] ⇌ Hydroxide ion HO [bc] | several | - | - | -
Gall_EX_oh1(e)_[bc] | Hydroxide ion HO [bc] → Gall_oh1 [extracellular space] | several | - | - | -
Kidney_EX_oh1(e)_[bc] | Hydroxide ion HO [bc] → Kidney_oh1 [extracellular space] | several | - | - | -
Kidney_EX_oh1(e)_[u] | Kidney_oh1 [extracellular space] → Hydroxide ion HO [compartment u] | several | - | - | -
Muscle_EX_oh1(e)_[bc] | Muscle_oh1 [extracellular space] ⇌ Hydroxide ion HO [bc] | several | - | - | -
Retina_EX_oh1(e)_[bc] | Retina_oh1 [extracellular space] ⇌ Hydroxide ion HO [bc] | several | - | - | -
Heart_EX_oh1(e)_[bc] | Heart_oh1 [extracellular space] ⇌ Hydroxide ion HO [bc] | several | - | - | -
Urinarybladder_EX_oh1(e)_[bc] | Urinarybladder_oh1 [extracellular space] ⇌ Hydroxide ion HO [bc] | several | - | - | -
Thyroidgland_EX_oh1(e)_[bc] | Thyroidgland_oh1 [extracellular space] ⇌ Hydroxide ion HO [bc] | several | - | - | -
Stomach_EX_oh1(e)_[bc] | Stomach_oh1 [extracellular space] ⇌ Hydroxide ion HO [bc] | several | - | - | -
Prostate_EX_oh1(e)_[bc] | Prostate_oh1 [extracellular space] ⇌ Hydroxide ion HO [bc] | several | - | - | -
Monocyte_EX_oh1(e)_[bc] | Monocyte_oh1 [extracellular space] ⇌ Hydroxide ion HO [bc] | several | - | - | -
Lung_EX_oh1(e)_[bc] | Lung_oh1 [extracellular space] ⇌ Hydroxide ion HO [bc] | several | - | - | -
Testis_EX_oh1(e)_[bc] | Testis_oh1 [extracellular space] ⇌ Hydroxide ion HO [bc] | several | - | - | -
Bcells_EX_oh1(e)_[bc] | Bcells_oh1 [extracellular space] ⇌ Hydroxide ion HO [bc] | several | - | - | -
Kidney_TAUPAT1c[bcK] | Kidney_h [bcK] + Kidney_taur [bcK] → Kidney_h [cytosol] + Kidney_taur [cytosol] | several | - | SLC36A1 | -
Kidney_PRO_Dtde | Kidney_pro_D [cytosol] ⇌ Kidney_pro_D [extracellular space] | several | - | - | -
Kidney_r0937 | Kidney_hdca [compartment l] ⇌ Kidney_hdca [cytosol] | several | - | - | -
Spleen_EX_hdca(e)_[bc] | Spleen_hdca [extracellular space] ⇌ hdca [bc] | several | - | - | -
Lung_EX_hdca(e)_[bc] | Lung_hdca [extracellular space] ⇌ hdca [bc] | several | - | - | -
Muscle_EX_hdca(e)_[bc] | Muscle_hdca [extracellular space] ⇌ hdca [bc] | several | - | - | -
Skin_EX_hdca(e)_[bc] | Skin_hdca [extracellular space] ⇌ hdca [bc] | several | - | - | -
Adipocytes_EX_hdca(e)_[bc] | Adipocytes_hdca [extracellular space] ⇌ hdca [bc] | several | - | - | -
Heart_EX_hdca(e)_[bc] | Heart_hdca [extracellular space] ⇌ hdca [bc] | several | - | - | -
Agland_EX_hdca(e)_[bc] | Agland_hdca [extracellular space] ⇌ hdca [bc] | several | - | - | -
Pthyroidgland_EX_hdca(e)_[bc] | Pthyroidgland_hdca [extracellular space] ⇌ hdca [bc] | several | - | - | -
Testis_EX_hdca(e)_[bc] | Testis_hdca [extracellular space] ⇌ hdca [bc] | several | - | - | -
Bcells_EX_hdca(e)_[bc] | Bcells_hdca [extracellular space] ⇌ hdca [bc] | several | - | - | -
Nkcells_EX_hdca(e)_[bc] | Nkcells_hdca [extracellular space] ⇌ hdca [bc] | several | - | - | -
Monocyte_EX_hdca(e)_[bc] | Monocyte_hdca [extracellular space] ⇌ hdca [bc] | several | - | - | -
Platelet_EX_hdca(e)_[bc] | Platelet_hdca [extracellular space] ⇌ hdca [bc] | several | - | - | -
RBC_EX_hdca(e)_[bc] | RBC_hdca [extracellular space] ⇌ hdca [bc] | several | - | - | -
BBB_HDCA[CSF]upt | hdca [bc] → hdca [csf] | several | - | - | -
Brain_EX_hdca(e)_[csf] | Brain_hdca [extracellular space] ⇌ hdca [csf] | several | - | - | -
BBB_HDCA[CSF]exp | hdca [csf] → hdca [bc] | several | - | - | -
Urinarybladder_EX_hdca(e)_[bc] | Urinarybladder_hdca [extracellular space] ⇌ hdca [bc] | several | - | - | -
Prostate_EX_hdca(e)_[bc] | Prostate_hdca [extracellular space] ⇌ hdca [bc] | several | - | - | -
CD4Tcells_EX_hdca(e)_[bc] | CD4Tcells_hdca [extracellular space] ⇌ hdca [bc] | several | - | - | -
Scord_EX_hdca(e)_[csf] | Scord_hdca [extracellular space] ⇌ hdca [csf] | several | - | - | -
Kidney_URIt4 | Kidney_na1 [extracellular space] + Kidney_uri [extracellular space] → Kidney_na1 [cytosol] + Kidney_uri [cytosol] | several | - | SLC28A1 or SLC28A1 or SLC28A3 or SLC28A2 | -
Kidney_r1043 | Kidney_na1 [extracellular space] + Kidney_dad_2 [extracellular space] → Kidney_na1 [cytosol] + Kidney_dad_2 [cytosol] | several | - | SLC28A1 or SLC28A3 | -
Kidney_r1044 | Kidney_na1 [extracellular space] + Kidney_dcyt [extracellular space] → Kidney_na1 [cytosol] + Kidney_dcyt [cytosol] | several | - | SLC28A1 or SLC28A3 | -
Kidney_r1045 | Kidney_na1 [extracellular space] + Kidney_dgsn [extracellular space] → Kidney_na1 [cytosol] + Kidney_dgsn [cytosol] | several | - | SLC28A2 or SLC28A3 | -
Kidney_EX_citr_L(e)_[u] | Kidney_citr_L [extracellular space] → citr_L [compartment u] | several | - | - | -
Kidney_EX_citr_L(e)_[bcK] | Kidney_citr_L [extracellular space] → Kidney_citr_L [bcK] | several | - | - | -
Kidney_EX_3dhcdchol(e)_[u] | Kidney_3dhcdchol [extracellular space] → 3dhcdchol [compartment u] | several | - | - | -
Kidney_EX_3dhcdchol(e)_[bcK] | Kidney_3dhcdchol [extracellular space] → Kidney_3dhcdchol [bcK] | several | - | - | -
Liver_r1028 | Liver_h2o [cytosol] + Liver_atp [cytosol] + Liver_tdchola [cytosol] → Liver_h [cytosol] + Liver_adp [cytosol] + Liver_pi [cytosol] + Liver_tdchola [extracellular space] | several | - | ABCB11 | -
Liver_r1497 | 2 Liver_na1 [extracellular space] + Liver_tdchola [extracellular space] → 2 Liver_na1 [cytosol] + Liver_tdchola [cytosol] | several | - | SLC10A1 | -
Liver_TDCHOLAte[bdL] | Liver_tdchola [bdL] ⇌ Liver_tdchola [cytosol] | several | - | - | -
Liver_TDCHOLAte[bpL] | Liver_tdchola [bpL] ⇌ Liver_tdchola [cytosol] | several | - | - | -
Liver_EX_tdchola(e)_[bc] | Liver_tdchola [extracellular space] ⇌ tdchola [bc] | several | - | - | -
Gall_EX_tdchola(e)_[bc] | tdchola [bc] → Gall_tdchola [extracellular space] | several | - | - | -
Gall_TDCHOLAte | Gall_tdchola [extracellular space] ⇌ Gall_tdchola [cytosol] | several | - | - | -
Kidney_EX_tdchola(e)_[bc] | tdchola [bc] → Kidney_tdchola [extracellular space] | several | - | - | -
Kidney_TDCHOLAte | Kidney_tdchola [extracellular space] ⇌ Kidney_tdchola [cytosol] | several | - | - | -
Kidney_EX_tdchola(e)_[u] | Kidney_tdchola [extracellular space] → tdchola [compartment u] | several | - | - | -
Kidney_EX_tdchola(e)_[bcK] | Kidney_tdchola [extracellular space] → Kidney_tdchola [bcK] | several | - | - | -
Kidney_EX_tdchola[bcK]_[bc] | Kidney_tdchola [bcK] → tdchola [bc] | several | - | - | -
Testis_EX_tdchola(e)_[bc] | Testis_tdchola [extracellular space] ⇌ tdchola [bc] | several | - | - | -
Prostate_EX_tdchola(e)_[bc] | Prostate_tdchola [extracellular space] ⇌ tdchola [bc] | several | - | - | -
BBB_TDCHOLA[CSF]upt | tdchola [bc] → tdchola [csf] | several | - | - | -
Brain_EX_tdchola(e)_[csf] | Brain_tdchola [extracellular space] ⇌ tdchola [csf] | several | - | - | -
BBB_TDCHOLA[CSF]exp | tdchola [csf] → tdchola [bc] | several | - | - | -
Lung_EX_tdchola(e)_[bc] | Lung_tdchola [extracellular space] ⇌ tdchola [bc] | several | - | - | -
Colon_EX_3dhchol[bpC]_[bp] | Colon_3dhchol [bpC] → 3dhchol [bp] | several | - | - | -
Colon_7DHCHOLt2[luC] | Colon_7dhchol [luC] → Colon_7dhchol [cytosol] | several | - | SLC10A1 or SLC10A2 | -
sIEC_EX_7dhchol[luI]_[luSI] | sIEC_7dhchol [luI] ⇌ 7dhchol [luSI] | several | - | - | -
Liver_URIt | Liver_uri [extracellular space] ⇌ Liver_uri [cytosol] | several | - | SLC29A2 or SLC29A1 | -
Liver_URIt[bpL] | Liver_uri [bpL] ⇌ Liver_uri [cytosol] | several | - | SLC29A2 or SLC29A1 | -
Liver_r0961 | Liver_na1 [extracellular space] + Liver_bilirub [extracellular space] → Liver_na1 [cytosol] + Liver_bilirub [cytosol] | several | - | CP | -
Liver_r1015 | Liver_na1 [extracellular space] + Liver_tchola [extracellular space] → Liver_na1 [cytosol] + Liver_tchola [cytosol] | several | - | SLC10A1 | -
Liver_TCHOLAt3 | Liver_h2o [cytosol] + Liver_atp [cytosol] + Liver_tchola [cytosol] → Liver_h [cytosol] + Liver_adp [cytosol] + Liver_pi [cytosol] + Liver_tchola [extracellular space] | several | - | ABCC3 or ABCB11 or ABCC3 or ABCC3 or ABCC11 | -
Liver_TCHOLAte[bdL] | Liver_tchola [bdL] ⇌ Liver_tchola [cytosol] | several | - | - | -
Liver_r1043 | Liver_na1 [extracellular space] + Liver_dad_2 [extracellular space] → Liver_na1 [cytosol] + Liver_dad_2 [cytosol] | several | - | SLC28A1 or SLC28A3 | -
Liver_DADNt4 | Liver_dad_2 [extracellular space] ⇌ Liver_dad_2 [cytosol] | several | - | SLC29A2 | -
Liver_DADNt4[bpL] | Liver_dad_2 [bpL] ⇌ Liver_dad_2 [cytosol] | several | - | SLC29A2 | -
Liver_r1044 | Liver_na1 [extracellular space] + Liver_dcyt [extracellular space] → Liver_na1 [cytosol] + Liver_dcyt [cytosol] | several | - | SLC28A1 or SLC28A3 | -
Liver_DCYTt | Liver_dcyt [extracellular space] ⇌ Liver_dcyt [cytosol] | several | - | SLC29A2 | -
Liver_DCYTt[bpL] | Liver_dcyt [bpL] ⇌ Liver_dcyt [cytosol] | several | - | SLC29A2 | -
Liver_HMR_8475 | Liver_dcyt [cytosol] ⇌ Liver_dcyt [mitochondrion] | several | - | SLC29A1 or SLC29A2 | -
Liver_r1045 | Liver_na1 [extracellular space] + Liver_dgsn [extracellular space] → Liver_na1 [cytosol] + Liver_dgsn [cytosol] | several | - | SLC28A2 or SLC28A3 | -
Liver_DGSNt | Liver_dgsn [extracellular space] ⇌ Liver_dgsn [cytosol] | several | - | SLC29A2 | -
Liver_DGSNtm | Liver_dgsn [cytosol] ⇌ Liver_dgsn [mitochondrion] | several | - | - | -
Liver_DGSNt[bpL] | Liver_dgsn [bpL] ⇌ Liver_dgsn [cytosol] | several | - | SLC29A2 | -
Liver_r1090 | Liver_na1 [extracellular space] + Liver_cit [extracellular space] → Liver_na1 [cytosol] + Liver_cit [cytosol] | several | - | SLC25A1 or SLC13A5 | -
Liver_r1143 | Liver_na1 [extracellular space] + Liver_asp_L [extracellular space] → Liver_na1 [cytosol] + Liver_asp_L [cytosol] | several | - | SLC38A3 | -
Liver_r1163 | Liver_na1 [extracellular space] + Liver_gchola [extracellular space] → Liver_na1 [cytosol] + Liver_gchola [cytosol] | several | - | SLC10A1 | -
Liver_r1498 | 2 Liver_na1 [extracellular space] + Liver_dgchol [extracellular space] → 2 Liver_na1 [cytosol] + Liver_dgchol [cytosol] | several | - | SLC10A1 | -
Liver_DGCHOLte | Liver_dgchol [extracellular space] ⇌ Liver_dgchol [cytosol] | several | - | - | -
Liver_r1026 | Liver_h2o [cytosol] + Liver_atp [cytosol] + Liver_dgchol [cytosol] → Liver_h [cytosol] + Liver_adp [cytosol] + Liver_pi [cytosol] + Liver_dgchol [extracellular space] | several | - | ABCB11 | -
Liver_DGCHOLte[bdL] | Liver_dgchol [bdL] ⇌ Liver_dgchol [cytosol] | several | - | - | -
Liver_DGCHOLte[bpL] | Liver_dgchol [bpL] ⇌ Liver_dgchol [cytosol] | several | - | - | -
Liver_r1499 | 2 Liver_na1 [extracellular space] + Liver_HC02192 [extracellular space] → 2 Liver_na1 [cytosol] + Liver_HC02192 [cytosol] | several | - | SLC10A1 | -
Liver_r1500 | 2 Liver_na1 [extracellular space] + Liver_HC02193 [extracellular space] → 2 Liver_na1 [cytosol] + Liver_HC02193 [cytosol] | several | - | SLC10A1 | -
Liver_SRTNtu | Liver_srtn [extracellular space] ⇌ Liver_srtn [cytosol] | several | - | SLC22A1 or SLC22A2 or SLC22A2 | -
Pancreas_EX_na1[bpP]_[bp] | Pancreas_na1 [bpP] → Sodium [bp] | several | - | - | -
Pancreas_EX_ca2[bpP]_[bp] | Pancreas_ca2 [bpP] → ca2 [bp] | several | - | - | -
Pancreas_PROSTGF2t[luP] | Pancreas_prostgf2 [luP] ⇌ Pancreas_prostgf2 [cytosol] | several | - | SLC22A2 or SLC22A2 or SLC22A1 | -
Pancreas_HISTAtu | Pancreas_hista [extracellular space] ⇌ Pancreas_hista [cytosol] | several | - | SLC22A3 or SLC22A2 or SLC22A2 or SLC22A5 | -
Pancreas_HISTAVESSEC | Pancreas_h2o [cytosol] + Pancreas_atp [cytosol] + Pancreas_hista [cytosol] → Pancreas_h [cytosol] + Pancreas_adp [cytosol] + Pancreas_pi [cytosol] + Pancreas_hista [extracellular space] | several | - | SLC18A1 or SLC18A2 | -
Pancreas_r1984[luP] | Pancreas_orn [cytosol] + Pancreas_na1 [luP] + Pancreas_hom_L [luP] → Pancreas_na1 [cytosol] + Pancreas_hom_L [cytosol] + Pancreas_orn [luP] | several | - | SLC7A6 | -
Pancreas_EX_orn[luP]_[lu] | Pancreas_orn [luP] → orn [lu] | several | - | - | -
SI_EX_orn[lu]_[luSI] | orn [lu] → orn [luSI] | several | - | - | -
Pancreas_EX_na1[luP]_[lu] | Pancreas_na1 [luP] → Sodium [lu] | several | - | - | -
Spleen_r2473 | Spleen_pi [endoplasmic reticulum] + Spleen_g6p [cytosol] → Spleen_pi [cytosol] + Spleen_g6p [endoplasmic reticulum] | several | - | SLC37A4 | -
Spleen_G6Pter | Spleen_g6p [cytosol] ⇌ Spleen_g6p [endoplasmic reticulum] | several | - | SLC37A4 | -
Spleen_r1116 | Spleen_atp [cytosol] ⇌ Spleen_atp [extracellular space] | several | - | - | -
Spleen_DOCO13EFATP | Spleen_atp [cytosol] + Spleen_coa [cytosol] + Spleen_doco13ac [extracellular space] → Spleen_amp [cytosol] + Spleen_ppi [cytosol] + Spleen_doco13ecoa [cytosol] | several | - | SLC27A1 or SLC27A2 or SLC27A3 or SLC27A4 or SLC27A5 or SLC27A6 | -
Spleen_PPItx | Spleen_ppi [cytosol] ⇌ Spleen_ppi [compartment x] | several | - | - | -
Spleen_PPItm | Spleen_ppi [cytosol] ⇌ Spleen_ppi [mitochondrion] | several | - | - | -
Spleen_LINOFATPtc | Spleen_atp [cytosol] + Spleen_coa [cytosol] + Spleen_lnlc [extracellular space] → Spleen_amp [cytosol] + Spleen_ppi [cytosol] + Spleen_lnlccoa [cytosol] | several | - | SLC27A4 | -
Spleen_PALFATPtc | Spleen_atp [cytosol] + Spleen_coa [cytosol] + Spleen_hdca [extracellular space] → Spleen_amp [cytosol] + Spleen_ppi [cytosol] + Spleen_pmtcoa [cytosol] | several | - | SLC27A4 | -
Spleen_PMTCOAtx | Spleen_pmtcoa [cytosol] ⇌ Spleen_pmtcoa [compartment x] | several | - | - | -
Spleen_RTOTALFATPc | Spleen_atp [cytosol] + Spleen_coa [cytosol] + Spleen_Rtotal [extracellular space] → Spleen_amp [cytosol] + Spleen_ppi [cytosol] + Spleen_Rtotalcoa [cytosol] | several | - | SLC27A4 | -
Spleen_DNDPt13m | Spleen_atp [mitochondrion] + Spleen_dadp [cytosol] → Spleen_atp [cytosol] + Spleen_dadp [mitochondrion] | several | - | SLC25A19 | -
Spleen_EX_estrones(e)_[bc] | Spleen_estrones [extracellular space] ⇌ estrones [bc] | several | - | - | -
Liver_EX_estrones(e)_[bc] | Liver_estrones [extracellular space] ⇌ estrones [bc] | several | - | - | -
Pancreas_EX_estrones(e)_[bc] | estrones [bc] → Pancreas_estrones [extracellular space] | several | - | - | -
Pancreas_ESTRSABCtc | Pancreas_h2o [cytosol] + Pancreas_atp [cytosol] + Pancreas_estrones [extracellular space] → Pancreas_h [cytosol] + Pancreas_adp [cytosol] + Pancreas_pi [cytosol] + Pancreas_estrones [cytosol] | several | - | ABCA8 | -
Kidney_EX_estrones(e)_[bc] | estrones [bc] → Kidney_estrones [extracellular space] | several | - | - | -
Kidney_EX_estrones(e)_[u] | Kidney_estrones [extracellular space] → estrones [compartment u] | several | - | - | -
Kidney_EX_estrones(e)_[bcK] | Kidney_estrones [extracellular space] → Kidney_estrones [bcK] | several | - | - | -
Kidney_EX_estrones[bcK]_[bc] | Kidney_estrones [bcK] → estrones [bc] | several | - | - | -
Muscle_EX_estrones(e)_[bc] | Muscle_estrones [extracellular space] ⇌ estrones [bc] | several | - | - | -
Skin_EX_estrones(e)_[bc] | Skin_estrones [extracellular space] ⇌ estrones [bc] | several | - | - | -
Retina_EX_estrones(e)_[bc] | Retina_estrones [extracellular space] ⇌ estrones [bc] | several | - | - | -
Thyroidgland_EX_estrones(e)_[bc] | Thyroidgland_estrones [extracellular space] ⇌ estrones [bc] | several | - | - | -

Subsystem: Transport